Fructose and mannose metabolism in Blattabacterium sp. (Cryptocercus punctulatus) str. Cpu
Subsystem of Path2Models BMID000000141852, a genome-scale metabolic model of Blattabacterium sp. (Cryptocercus punctulatus) str. Cpu. It holds 7 reactions and 4 genes.
The model assigns no subsystems; reactions are grouped by the KEGG pathway of their KEGG reaction, so a group may be only a fragment of its pathway. Arrows are two-way because the pipeline did not curate directions.

1. D-fructose-1,6-bisphosphate D-glyceraldehyde-3-phosphate-lyase (glycerone-phosphate-forming) (MNXR2184_i), EC 4.1.2.13
   D-fructofuranose 1,6-bisphosphate(4-) <=> D-glyceraldehyde 3-phosphate + glycerone phosphate  (intracellular)
   Genes: BLBCPU_445

2. D-glyceraldehyde-3-phosphate aldose-ketose-isomerase (MNXR5115_i), EC 5.3.1.1
   glycerone phosphate <=> D-glyceraldehyde 3-phosphate  (intracellular)
   Genes: BLBCPU_096

3. D-Fructose 1-phosphate D-glyceraldehyde-3-phosphate-lyase (MNXR2185_i), EC 4.1.2.13
   D-glyceraldehyde + glycerone phosphate <=> D-fructofuranose 1-phosphate(2-)  (intracellular)
   Genes: BLBCPU_445

4. D-Fructose-1,6-bisphosphate 1-phosphohydrolase (MNXR39683_i), EC 3.1.3.11
   H2O + D-fructofuranose 1,6-bisphosphate(4-) <=> beta-D-fructofuranose 6-phosphate(2-) + phosphate  (intracellular)
   Genes: BLBCPU_477

5. ATP:D-fructose-6-phosphate 1-phosphotransferase (MNXR39694_i), EC 2.7.1.11
   H(+) + D-fructofuranose 1,6-bisphosphate(4-) + ADP <=> ATP + beta-D-fructofuranose 6-phosphate(2-)  (intracellular)
   Genes: BLBCPU_477

6. diphosphate:D-fructose-6-phosphate 1-phosphotransferase (MNXR39690_i), EC 2.7.1.90
   H(+) + D-fructofuranose 1,6-bisphosphate(4-) + phosphate <=> diphosphate(3-) + beta-D-fructofuranose 6-phosphate(2-)  (intracellular)
   Genes: BLBCPU_477

7. D-mannose 6-phosphate 1,6-phosphomutase (MNXR4351_i), EC 5.4.2.8
   alpha-D-mannose 1-phosphate(2-) <=> D-mannopyranose 6-phosphate(2-)  (intracellular)
   Genes: BLBCPU_147

Genes: BLBCPU_445, BLBCPU_096, BLBCPU_477, BLBCPU_147